Peroxisome - Endosymbiont of Bathymodiolus septemdierum
KEGG pathway ebh04146
Organism: Endosymbiont of Bathymodiolus septemdierum (Prokaryotes > Bacteria > other Gammaproteobacteria > unclassified Gammaproteobacteria)
The steps and any description are KEGG's general ones. This genome's genes are matched to them by orthology.
Class: Cellular Processes > Transport and catabolism

[Genes]
  icd (BSEPE_0760): isocitrate dehydrogenase [K00031; EC 1.1.1.42]
  BSEPE_1170: alanine-glyoxylate transaminase / serine-glyoxylate transaminase / serine-pyruvate transaminase [K00830; EC 2.6.1.44, 2.6.1.45, 2.6.1.51]
